Metabolic pathways - Phocoenobacter atlanticus (part 4 of 5)
KEGG pathway patl01100
Organism: Phocoenobacter atlanticus (Prokaryotes > Bacteria > other Gammaproteobacteria > Phocoenobacter)
Projected from a reference pathway through KEGG orthologs, so not all of it need apply to this organism.

## Further reactions
- N-Acetyl-D-glucosamine <=> N-Acetyl-D-glucosamine 6-phosphate. ATP + N-Acetyl-D-glucosamine <=> ADP + N-Acetyl-D-glucosamine 6-phosphate (R01201, EC 2.7.1.59). Catalysed by N-acetylglucosamine kinase: nagK (KGI96_06785).
- O-Acetyl-L-serine + Hydrogen sulfide <=> L-Cysteine. O-Acetyl-L-serine + Hydrogen sulfide <=> L-Cysteine + Acetate (R00897, EC 2.5.1.47). Catalysed by cysteine synthase: cysK (KGI96_02115).
- L-Ornithine <=> Putrescine. L-Ornithine <=> Putrescine + CO2 (R00670, EC 4.1.1.17). Catalysed by ornithine decarboxylase: speF (KGI96_02755).
- Starch <=> D-Glucose 1-phosphate. Starch + Orthophosphate <=> Amylose + D-Glucose 1-phosphate (R02111, EC 2.4.1.1). Catalysed by glycogen phosphorylase: glgP (KGI96_00720), KGI96_09615; 4-alpha-glucanotransferase: malQ (KGI96_06850); glycogen debranching enzyme: glgX (KGI96_09600).
- Hexadecanoic acid <=> Palmitoyl-CoA. ATP + Hexadecanoic acid + CoA <=> AMP + Palmitoyl-CoA + Diphosphate (R01280, EC 6.2.1.3). Catalysed by long-chain-fatty-acid---CoA ligase: fadD (KGI96_03130), KGI96_10280.
- D-Ribose 5-phosphate <=> 5-Phospho-alpha-D-ribose 1-diphosphate. ATP + D-Ribose 5-phosphate <=> AMP + 5-Phospho-alpha-D-ribose 1-diphosphate (R01049, EC 2.7.6.1). Catalysed by ribose-phosphate pyrophosphokinase: KGI96_06880.
- D-Ribose 5-phosphate + D-Glyceraldehyde 3-phosphate + L-Glutamine <=> Pyridoxal phosphate. D-Ribose 5-phosphate + D-Glyceraldehyde 3-phosphate + L-Glutamine <=> Pyridoxal phosphate + L-Glutamate + 3 H2O + Orthophosphate (R10089, EC 4.3.3.6). Catalysed by pyridoxal 5'-phosphate synthase pdxS subunit: pdxS (KGI96_02965); pyridoxal 5'-phosphate synthase pdxT subunit: pdxT (KGI96_02960).
- 2-Oxoadipate <=> Glutaryl-CoA. 2-Oxoadipate + CoA + NAD+ <=> Glutaryl-CoA + CO2 + NADH + H+ (R01933, EC 1.2.1.-). Catalysed by dihydrolipoyl dehydrogenase: lpdA; 2-oxoglutarate dehydrogenase E2 component (dihydrolipoamide succinyltransferase): odhB.
- Malonyl-[acyl-carrier protein] + Hexadecanoyl-[acp] <=> 3-Oxostearoyl-[acp]. Hexadecanoyl-[acp] + Malonyl-[acyl-carrier protein] <=> 3-Oxostearoyl-[acp] + Acyl-carrier protein + CO2 (R07762, EC 2.3.1.41). Catalysed by 3-oxoacyl-[acyl-carrier-protein] synthase I: fabB.
- 3-Oxostearoyl-[acp] <=> (3R)-3-Hydroxyoctadecanoyl-[acyl-carrier protein]. 3-Oxostearoyl-[acp] + NADPH + H+ <=> (3R)-3-Hydroxyoctadecanoyl-[acyl-carrier protein] + NADP+ (R07763, EC 1.1.1.100). Catalysed by 3-oxoacyl-[acyl-carrier protein] reductase: fabG.
- (3R)-3-Hydroxyoctadecanoyl-[acyl-carrier protein] <=> (2E)-Octadecenoyl-[acp]. (3R)-3-Hydroxyoctadecanoyl-[acyl-carrier protein] <=> (2E)-Octadecenoyl-[acp] + H2O (R07764, EC 2.3.1.-, 4.2.1.-). Catalysed by 3-hydroxyacyl-[acyl-carrier-protein] dehydratase: fabZ.
- (2E)-Octadecenoyl-[acp] <=> Octadecanoyl-[acyl-carrier protein]. (2E)-Octadecenoyl-[acp] + NADH + H+ <=> Octadecanoyl-[acyl-carrier protein] + NAD+ (R07765, EC 1.3.1.9). Catalysed by enoyl-[acyl-carrier protein] reductase I: KGI96_07040.
- Retinol <=> Retinal. Retinol + NAD+ <=> Retinal + NADH + H+ (R02124, EC 1.1.1.1). Catalysed by S-(hydroxymethyl)glutathione dehydrogenase / alcohol dehydrogenase: KGI96_03790.
- CoA <=> Acyl-carrier protein. CoA + Apo-[acyl-carrier protein] <=> Adenosine 3',5'-bisphosphate + Acyl-carrier protein (R01625, EC 2.7.8.-). Catalysed by 4'-phosphopantetheinyl transferase: KGI96_08330.
- Pantetheine 4'-phosphate <=> Dephospho-CoA. Dephospho-CoA + H2O <=> Pantetheine 4'-phosphate + AMP (R03036, EC 3.6.1.9). Catalysed by nucleoside triphosphate diphosphatase: mazG (KGI96_04265).
- Propanoyl-CoA <=> Propanoyl phosphate. Propanoyl-CoA + Orthophosphate <=> Propanoyl phosphate + CoA (R00921, EC 2.3.1.8). Catalysed by phosphate acetyltransferase: pta.
- Fumarate <=> L-Aspartate. L-Aspartate <=> Fumarate + Ammonia (R00490, EC 4.3.1.1). Catalysed by aspartate ammonia-lyase: aspA (KGI96_06180).
- L-Glutamate <=> D-Glutamate (R00260, EC 5.1.1.3). Catalysed by glutamate racemase: KGI96_09295.
- 2-Oxoglutarate <=> L-Glutamate. 2 L-Glutamate + NADP+ <=> L-Glutamine + 2-Oxoglutarate + NADPH + H+ (R00114, EC 1.4.1.13). Catalysed by glutamate synthase (NADPH) small chain: KGI96_08805.
- L-Glutamate <=> (S)-1-Pyrroline-5-carboxylate. (S)-1-Pyrroline-5-carboxylate + NAD+ + 2 H2O <=> L-Glutamate + NADH + H+ (R00707, EC 1.2.1.88). Catalysed by RHH-type transcriptional regulator, proline utilization regulon repressor / proline dehydrogenase / delta 1-pyrroline-5-carboxylate dehydrogenase: putA.
- (4R)-4-Hydroxy-2-oxoglutarate <=> L-erythro-4-Hydroxyglutamate. L-erythro-4-Hydroxyglutamate + 2-Oxoglutarate <=> (4R)-4-Hydroxy-2-oxoglutarate + L-Glutamate (R05052, EC 2.6.1.1). Catalysed by aspartate aminotransferase: KGI96_04190.
- L-erythro-4-Hydroxyglutamate <=> L-1-Pyrroline-3-hydroxy-5-carboxylate. L-1-Pyrroline-3-hydroxy-5-carboxylate + NAD+ + 2 H2O <=> L-erythro-4-Hydroxyglutamate + NADH + H+ (R04444, EC 1.2.1.88). Catalysed by RHH-type transcriptional regulator, proline utilization regulon repressor / proline dehydrogenase / delta 1-pyrroline-5-carboxylate dehydrogenase: putA.
- L-erythro-4-Hydroxyglutamate <=> L-1-Pyrroline-3-hydroxy-5-carboxylate. L-1-Pyrroline-3-hydroxy-5-carboxylate + NADP+ + 2 H2O <=> L-erythro-4-Hydroxyglutamate + NADPH + H+ (R04445, EC 1.2.1.88). Catalysed by RHH-type transcriptional regulator, proline utilization regulon repressor / proline dehydrogenase / delta 1-pyrroline-5-carboxylate dehydrogenase: putA.
- L-erythro-4-Hydroxyglutamate <=> L-4-Hydroxyglutamate semialdehyde. L-erythro-4-Hydroxyglutamate + NADH + H+ <=> L-4-Hydroxyglutamate semialdehyde + NAD+ + H2O (R05051, EC 1.2.1.88). Catalysed by RHH-type transcriptional regulator, proline utilization regulon repressor / proline dehydrogenase / delta 1-pyrroline-5-carboxylate dehydrogenase: putA.
- Pyridoxine <=> Pyridoxine phosphate. ATP + Pyridoxine <=> ADP + Pyridoxine phosphate (R01909, EC 2.7.1.35). Catalysed by pyridoxine kinase: pdxY (KGI96_07925).
- Ammonia <=> Carbamoyl phosphate. ATP + Ammonia + HCO3- <=> ADP + Carbamoyl phosphate + H2O (R00150, EC 2.7.2.2). Catalysed by carbamate kinase: arcC (KGI96_04780).
- L-Aspartate <=> D-Aspartate (R00491, EC 5.1.1.13). Catalysed by aspartate racemase: KGI96_02925.
- Pyruvate <=> (S)-Lactate. (S)-Lactate + 2 Ferricytochrome c <=> Pyruvate + 2 Ferrocytochrome c + 2 H+ (R00196, EC 1.1.2.3). Catalysed by L-lactate dehydrogenase (cytochrome): KGI96_10455.
- (R)-Lactate <=> Methylglyoxal. (R)-Lactate <=> Methylglyoxal + H2O (R09796, EC 4.2.1.130). Catalysed by D-lactate dehydratase / protein deglycase: hchA (KGI96_03515).
- Pyruvate <=> Acetyl-CoA. Pyruvate + CoA + NAD+ <=> Acetyl-CoA + CO2 + NADH + H+ (R00209, EC 1.2.1.104). Catalysed by pyruvate dehydrogenase E1 component: aceE (KGI96_01335); dihydrolipoyl dehydrogenase: lpdA; pyruvate dehydrogenase E2 component (dihydrolipoyllysine-residue acetyltransferase): aceF (KGI96_01340).
- Pyruvate <=> Acetyl-CoA. Acetyl-CoA + Formate <=> CoA + Pyruvate (R00212, EC 2.3.1.54). Catalysed by formate C-acetyltransferase: pflB (KGI96_09495).
- Pyruvate <=> (R)-Lactate. (R)-Lactate + NAD+ <=> Pyruvate + NADH + H+ (R00704, EC 1.1.1.28). Catalysed by D-lactate dehydrogenase: KGI96_06000.
- Pyruvate <=> L-Cysteine. L-Cysteine + H2O <=> Hydrogen sulfide + Pyruvate + Ammonia (R00782, EC 4.4.1.13). Catalysed by cysteine-S-conjugate beta-lyase: KGI96_10650; cysteine-S-conjugate beta-lyase: KGI96_10705.
- L-Cystine <=> Thiocysteine. L-Cystine + H2O <=> Pyruvate + Ammonia + Thiocysteine (R02408, EC 4.4.1.13). Catalysed by cysteine-S-conjugate beta-lyase: KGI96_10650; cysteine-S-conjugate beta-lyase: KGI96_10705.
- L-Cysteate <=> 3-Sulfopyruvate. L-Cysteate + 2-Oxoglutarate <=> 3-Sulfopyruvate + L-Glutamate (R02433, EC 2.6.1.1). Catalysed by aspartate aminotransferase: KGI96_04190.
- D-Alanine <=> D-Alanyl-D-alanine. ATP + 2 D-Alanine <=> ADP + Orthophosphate + D-Alanyl-D-alanine (R01150, EC 6.3.2.4). Catalysed by D-alanine-D-alanine ligase: KGI96_10905.
- 3-Sulfinylpyruvate <=> 3-Sulfino-L-alanine. 3-Sulfino-L-alanine + 2-Oxoglutarate <=> 3-Sulfinylpyruvate + L-Glutamate (R02619, EC 2.6.1.1). Catalysed by aspartate aminotransferase: KGI96_04190.
- L-Cysteine + [Enzyme]-cysteine <=> [Enzyme]-S-sulfanylcysteine. [Enzyme]-cysteine + L-Cysteine <=> [Enzyme]-S-sulfanylcysteine + L-Alanine (R07460, EC 2.8.1.7). Catalysed by cysteine desulfurase: KGI96_00735.
- Mercaptopyruvate <=> L-Cysteine. L-Cysteine + 2-Oxoglutarate <=> Mercaptopyruvate + Glutamate (R00896, EC 2.6.1.1). Catalysed by aspartate aminotransferase: KGI96_04190.
- Methylglyoxal <=> Hydroxyacetone. Methylglyoxal + NADPH + H+ <=> Hydroxyacetone + NADP+ (R02528, EC 1.1.1.-). Catalysed by NADP-dependent alcohol dehydrogenase: KGI96_03525.
- Phosphoenolpyruvate <=> Pyruvate. Nucleoside triphosphate + Pyruvate <=> NDP + Phosphoenolpyruvate (R02320, EC 2.7.1.40). Catalysed by pyruvate kinase: pyk.
- Glyoxylate <=> Glycolate. Glycolate + NAD+ <=> Glyoxylate + NADH + H+ (R00717, EC 1.1.1.29). Catalysed by glycerate dehydrogenase: KGI96_11015.
- 2-Oxoglutarate <=> Succinyl-CoA. 2-Oxoglutarate + CoA + NAD+ <=> Succinyl-CoA + CO2 + NADH + H+ (R08549, EC 1.2.1.105). Catalysed by 2-oxoglutarate dehydrogenase E1 component: sucA; dihydrolipoyl dehydrogenase: lpdA; 2-oxoglutarate dehydrogenase E2 component (dihydrolipoamide succinyltransferase): odhB.
- (S)-Methylmalonate semialdehyde <=> Propanoyl-CoA. (S)-Methylmalonate semialdehyde + CoA + NAD+ <=> Propanoyl-CoA + CO2 + NADH + H+ (R00935, EC 1.2.1.27). Catalysed by malonate-semialdehyde dehydrogenase (acetylating) / methylmalonate-semialdehyde dehydrogenase: KGI96_00640.
- 4-Hydroxyphenylacetate <=> 3,4-Dihydroxyphenylacetate. 4-Hydroxyphenylacetate + Oxygen + NADH + H+ <=> 3,4-Dihydroxyphenylacetate + NAD+ + H2O (R02698, EC 1.14.14.9). Catalysed by flavin reductase (NADH): hpaC.
- Itaconate <=> Itaconyl-CoA. ATP + Itaconate + CoA <=> ADP + Orthophosphate + Itaconyl-CoA (R02404, EC 6.2.1.5). Catalysed by succinyl-CoA synthetase alpha subunit: sucD; succinyl-CoA synthetase beta subunit: sucC.
- 2-Deoxy-5-keto-D-gluconic acid 6-phosphate <=> 2-Deoxy-5-keto-D-gluconic acid. 2-Deoxy-5-keto-D-gluconic acid + ATP <=> 2-Deoxy-5-keto-D-gluconic acid 6-phosphate + ADP (R05661, EC 2.7.1.92). Catalysed by 5-dehydro-2-deoxygluconokinase: iolC (KGI96_00630).
- GTP <=> GMP. GTP + H2O <=> GMP + Diphosphate (R00426, EC 3.6.1.9). Catalysed by nucleoside triphosphate diphosphatase: mazG.
- GTP <=> Guanosine 3'-diphosphate 5'-triphosphate. ATP + GTP <=> AMP + Guanosine 3'-diphosphate 5'-triphosphate (R00429, EC 2.7.6.5). Catalysed by GTP pyrophosphokinase: relA (KGI96_10945); GTP diphosphokinase / guanosine-3',5'-bis(diphosphate) 3'-diphosphatase: KGI96_10325.
- Guanosine 3'-diphosphate 5'-triphosphate <=> Guanosine 3',5'-bis(diphosphate). Guanosine 3'-diphosphate 5'-triphosphate + H2O <=> Guanosine 3',5'-bis(diphosphate) + Orthophosphate (R03409, EC 3.6.1.11, 3.6.1.40). Catalysed by exopolyphosphatase / guanosine-5'-triphosphate,3'-diphosphate pyrophosphatase: ppx (KGI96_02740).
- Guanosine 3',5'-bis(diphosphate) <=> GDP. Guanosine 3',5'-bis(diphosphate) + H2O <=> GDP + Diphosphate (R00336, EC 3.1.7.2). Catalysed by GTP diphosphokinase / guanosine-3',5'-bis(diphosphate) 3'-diphosphatase: KGI96_10325.
- GDP <=> GTP. GTP + Pyruvate <=> GDP + Phosphoenolpyruvate (R00430, EC 2.7.1.40). Catalysed by pyruvate kinase: pyk.
- GTP <=> 3',5'-Cyclic GMP. GTP <=> 3',5'-Cyclic GMP + Diphosphate (R00434, EC 4.6.1.1). Catalysed by adenylate cyclase, class 1: KGI96_05285.
- Guanine <=> GMP. GMP + Diphosphate <=> Guanine + 5-Phospho-alpha-D-ribose 1-diphosphate (R01229, EC 2.4.2.22, 2.4.2.8). Catalysed by hypoxanthine phosphoribosyltransferase: hpt (KGI96_02940); xanthine phosphoribosyltransferase: gpt (KGI96_03875).
- Xanthine <=> Xanthosine 5'-phosphate. Xanthosine 5'-phosphate + Diphosphate <=> Xanthine + 5-Phospho-alpha-D-ribose 1-diphosphate (R02142, EC 2.4.2.22, 2.4.2.8). Catalysed by hypoxanthine phosphoribosyltransferase: hpt; xanthine phosphoribosyltransferase: gpt.
- Xanthosine 5'-phosphate <=> Xanthosine. Xanthosine 5'-phosphate + H2O <=> Xanthosine + Orthophosphate (R02719, EC 3.1.3.5). Catalysed by 5'/3'-nucleotidase: surE; 5'-nucleotidase / UDP-sugar diphosphatase: KGI96_06690.
- Xanthosine <=> Xanthine. Xanthosine + Orthophosphate <=> Xanthine + alpha-D-Ribose 1-phosphate (R02297, EC 2.4.2.1). Catalysed by purine-nucleoside phosphorylase: deoD.
- dGTP <=> dGMP. dGTP + H2O <=> dGMP + Diphosphate (R01855, EC 3.6.1.-). Catalysed by XTP/dITP diphosphohydrolase: rdgB (KGI96_03945).
- dGTP <=> Deoxyguanosine. dGTP + H2O <=> Deoxyguanosine + Triphosphate (R01856, EC 3.1.5.1). Catalysed by dGTPase: KGI96_06265.
- Deoxyguanosine <=> dGMP. dGMP + H2O <=> Deoxyguanosine + Orthophosphate (R01968, EC 3.1.3.5). Catalysed by 5'/3'-nucleotidase: surE; 5'-nucleotidase / UDP-sugar diphosphatase: KGI96_06690.
- Deoxyguanosine <=> Guanine. Deoxyguanosine + Orthophosphate <=> Guanine + 2-Deoxy-D-ribose 1-phosphate (R01969, EC 2.4.2.1). Catalysed by purine-nucleoside phosphorylase: deoD.
- GTP <=> dGTP. GTP + Formate <=> dGTP + CO2 + H2O (R11633, EC 1.1.98.6). Catalysed by ribonucleoside-triphosphate reductase (formate): nrdD (KGI96_09215).
- Dihydrofolate <=> Folate. Dihydrofolate + NAD+ <=> Folate + NADH + H+ (R02235, EC 1.5.1.3). Catalysed by dihydrofolate reductase: folA.
- Folate <=> Tetrahydrofolate. Tetrahydrofolate + 2 NAD+ <=> Folate + 2 NADH + 2 H+ (R00937, EC 1.5.1.3). Catalysed by dihydrofolate reductase: folA.
- Tetrahydrofolate <=> 10-Formyltetrahydrofolate. 10-Formyltetrahydrofolate + H2O <=> Formate + Tetrahydrofolate (R00944, EC 3.5.1.10). Catalysed by formyltetrahydrofolate deformylase: purU (KGI96_01975).
- Folinic acid <=> 5,10-Methenyltetrahydrofolate. ATP + Folinic acid + H+ <=> ADP + Orthophosphate + 5,10-Methenyltetrahydrofolate (R02301, EC 6.3.3.2). Catalysed by 5-formyltetrahydrofolate cyclo-ligase: KGI96_02335.
- Tetrahydrofolate <=> 10-Formyltetrahydrofolate. L-Methionyl-tRNA + 10-Formyltetrahydrofolate <=> Tetrahydrofolate + N-Formylmethionyl-tRNA (R03940, EC 2.1.2.9). Catalysed by methionyl-tRNA formyltransferase: fmt (KGI96_08165).
- Tetrahydrofolate <=> 5,10-Methenyltetrahydrofolate. 5'-Phosphoribosylglycinamide + 5,10-Methenyltetrahydrofolate + H2O <=> 5'-Phosphoribosyl-N-formylglycinamide + Tetrahydrofolate (R04326, EC 2.1.2.2). Catalysed by phosphoribosylglycinamide formyltransferase 1: KGI96_08925.
- Folate <=> Tetrahydrofolate. Tetrahydrofolate + 2 NADP+ <=> Folate + 2 NADPH + 2 H+ (R00940, EC 1.5.1.3). Catalysed by dihydrofolate reductase: folA.
- Dihydrofolate <=> Folate. Dihydrofolate + NADP+ <=> Folate + NADPH + H+ (R02236, EC 1.5.1.3). Catalysed by dihydrofolate reductase: folA.
- Thiosulfate <=> Sulfite. Thiosulfate + Cyanide ion <=> Sulfite + Thiocyanate (R01931, EC 2.8.1.1). Catalysed by thiosulfate sulfurtransferase: glpE (KGI96_01265); thiosulfate sulfurtransferase: KGI96_10975.
- P1,P4-Bis(5'-adenosyl)tetraphosphate <=> ADP. P1,P4-Bis(5'-adenosyl)tetraphosphate + H2O <=> 2 ADP (R00125, EC 3.6.1.41). Catalysed by bis(5'-nucleosyl)-tetraphosphatase (symmetrical): apaH (KGI96_06715).
- Adenosine <=> Adenine. Adenosine + Orthophosphate <=> Adenine + alpha-D-Ribose 1-phosphate (R01561, EC 2.4.2.1). Catalysed by purine-nucleoside phosphorylase: deoD; purine-nucleoside/S-methyl-5'-thioadenosine phosphorylase / adenosine deaminase: pgeF.
- AMP <=> Adenine. AMP + Diphosphate <=> Adenine + 5-Phospho-alpha-D-ribose 1-diphosphate (R00190, EC 2.4.2.7). Catalysed by adenine phosphoribosyltransferase: apt (KGI96_02275).
- ATP <=> AMP. ATP + H2O <=> AMP + Diphosphate (R00087, EC 3.6.1.9). Catalysed by nucleoside triphosphate diphosphatase: mazG.
- ATP <=> 3',5'-Cyclic AMP. ATP <=> 3',5'-Cyclic AMP + Diphosphate (R00089, EC 4.6.1.1). Catalysed by adenylate cyclase, class 1: KGI96_05285.
- 3',5'-Cyclic AMP <=> AMP. 3',5'-Cyclic AMP + H2O <=> AMP (R00191, EC 3.1.4.53). Catalysed by 3',5'-cyclic-AMP phosphodiesterase: cpdA (KGI96_08340).
- dATP <=> dADP. dATP + Pyruvate <=> dADP + Phosphoenolpyruvate (R01138, EC 2.7.1.40). Catalysed by pyruvate kinase: pyk.
- dADP <=> dAMP. ATP + dAMP <=> ADP + dADP (R01547, EC 2.7.4.3). Catalysed by adenylate kinase: adk.
- dAMP <=> Deoxyadenosine. dAMP + H2O <=> Deoxyadenosine + Orthophosphate (R02088, EC 3.1.3.5). Catalysed by 5'/3'-nucleotidase: surE; 5'-nucleotidase / UDP-sugar diphosphatase: KGI96_06690.
- Deoxyadenosine <=> Adenine. Deoxyadenosine + Orthophosphate <=> Adenine + 2-Deoxy-D-ribose 1-phosphate (R02557, EC 2.4.2.1). Catalysed by purine-nucleoside phosphorylase: deoD.
- ATP <=> dATP. ATP + Formate <=> dATP + CO2 + H2O (R11634, EC 1.1.98.6). Catalysed by ribonucleoside-triphosphate reductase (formate): nrdD.
- L-Methionine <=> L-Methionine S-oxide. L-Methionine + Thioredoxin disulfide + H2O <=> L-Methionine S-oxide + Thioredoxin (R02025, EC 1.8.4.14). Catalysed by L-methionine (R)-S-oxide reductase: KGI96_04195.
- 1-(5'-Phosphoribosyl)-5-amino-4-imidazolecarboxamide <=> 5-Amino-4-imidazolecarboxyamide. 1-(5'-Phosphoribosyl)-5-amino-4-imidazolecarboxamide + Diphosphate <=> 5-Amino-4-imidazolecarboxyamide + 5-Phospho-alpha-D-ribose 1-diphosphate (R04378, EC 2.4.2.7). Catalysed by adenine phosphoribosyltransferase: apt.
- Hypoxanthine <=> Deoxyinosine. Deoxyinosine + Orthophosphate <=> Hypoxanthine + 2-Deoxy-D-ribose 1-phosphate (R02748, EC 2.4.2.1). Catalysed by purine-nucleoside phosphorylase: deoD.
- IMP <=> Hypoxanthine. IMP + Diphosphate <=> Hypoxanthine + 5-Phospho-alpha-D-ribose 1-diphosphate (R01132, EC 2.4.2.8). Catalysed by hypoxanthine phosphoribosyltransferase: hpt.
- IMP <=> GMP. IMP + Ammonia + NADP+ <=> GMP + NADPH + H+ (R01134, EC 1.7.1.7). Catalysed by GMP reductase: KGI96_06140.
- Dimethylallyl diphosphate <=> tRNA containing 6-isopentenyladenosine. Dimethylallyl diphosphate + tRNA adenine <=> Diphosphate + tRNA containing 6-isopentenyladenosine (R01122, EC 2.5.1.75). Catalysed by tRNA dimethylallyltransferase: miaA (KGI96_08350).
- 2-Oxobutanoate <=> Propanoyl-CoA. 2-Oxobutanoate + CoA <=> Propanoyl-CoA + Formate (R06987, EC 2.3.1.54). Catalysed by formate C-acetyltransferase: pflB.
- alpha-D-Glucose <=> D-Fructose (R00878, EC 5.3.1.5). Catalysed by xylose isomerase: xylA (KGI96_10725).
- D-Fructose <=> D-Fructose 6-phosphate. ATP + D-Fructose <=> ADP + D-Fructose 6-phosphate (R00760, EC 2.7.1.4). Catalysed by fructokinase: mak (KGI96_08220).
- D-Fructose 1-phosphate <=> Glycerone phosphate. D-Fructose 1-phosphate <=> Glycerone phosphate + D-Glyceraldehyde (R02568, EC 4.1.2.13). Catalysed by fructose-bisphosphate aldolase, class II: fbaA.
- alpha-D-Glucose <=> beta-D-Glucose (R01602, EC 5.1.3.3). Catalysed by aldose 1-epimerase: galM.
- alpha-D-Glucose 6-phosphate <=> alpha-D-Glucose. Protein N(pi)-phospho-L-histidine + D-Glucose <=> Protein histidine + alpha-D-Glucose 6-phosphate (R02738, EC 2.7.1.199). Catalysed by sugar PTS system EIIA component: crr (KGI96_07155); glucose PTS system EIICB or EIICBA component: ptsG (KGI96_04145).
- CTP <=> CMP. CTP + H2O <=> CMP + Diphosphate (R00515, EC 3.6.1.9). Catalysed by nucleoside triphosphate diphosphatase: mazG.
- CMP <=> Cytidine. CMP + H2O <=> Cytidine + Orthophosphate (R00511, EC 3.1.3.5, 3.1.3.-). Catalysed by 5'/3'-nucleotidase: surE; pyrimidine 5'-nucleotidase: yjjG (KGI96_03900); 5'-nucleotidase / UDP-sugar diphosphatase: KGI96_06690.
- Cytidine <=> Uridine. Cytidine + H2O <=> Uridine + Ammonia (R01878, EC 3.5.4.5). Catalysed by cytidine deaminase: cdd (KGI96_00145).
- CMP <=> Cytidine. ATP + Cytidine <=> ADP + CMP (R00513, EC 2.7.1.48). Catalysed by uridine kinase: udk (KGI96_06615).
- CMP <=> Cytidine. UTP + Cytidine <=> UDP + CMP (R00516). Catalysed by uridine kinase: udk.
- CMP <=> Cytidine. GTP + Cytidine <=> GDP + CMP (R00517, EC 2.7.1.48). Catalysed by uridine kinase: udk.
- CMP <=> Cytidine. dATP + Cytidine <=> dADP + CMP (R01548). Catalysed by uridine kinase: udk.
- CMP <=> Cytidine. dGTP + Cytidine <=> dGDP + CMP (R02091). Catalysed by uridine kinase: udk.
- CMP <=> Cytidine. dCTP + Cytidine <=> dCDP + CMP (R02371). Catalysed by uridine kinase: udk.
- CMP <=> Cytidine. dUTP + Cytidine <=> dUDP + CMP (R02372). Catalysed by uridine kinase: udk.
- CDP <=> CMP. ATP + CMP <=> ADP + CDP (R00512, EC 2.7.4.25). Catalysed by CMP/dCMP kinase: cmk (KGI96_02900).
- dCTP <=> dUTP. dCTP + H2O <=> dUTP + Ammonia (R02325, EC 3.5.4.13). Catalysed by dCTP deaminase: KGI96_04315.
- dUDP <=> dUMP. ATP + dUMP <=> ADP + dUDP (R02098, EC 2.7.4.9). Catalysed by dTMP kinase: KGI96_10840.
- dUMP <=> dCMP. dCMP + H2O <=> dUMP + Ammonia (R01663, EC 3.5.4.12). Catalysed by dCMP deaminase: KGI96_09770.
- dUTP <=> UTP. UTP + Formate <=> dUTP + CO2 + H2O (R11635, EC 1.1.98.6). Catalysed by ribonucleoside-triphosphate reductase (formate): nrdD.
- CTP <=> dCTP. CTP + Formate <=> dCTP + CO2 + H2O (R11636, EC 1.1.98.6). Catalysed by ribonucleoside-triphosphate reductase (formate): nrdD.
- L-Serine <=> Dehydroalanine. L-Serine <=> Dehydroalanine + H2O (R00590, EC 4.3.1.17). Catalysed by L-serine dehydratase: KGI96_04085.
- L-Serine <=> 5,10-Methylenetetrahydromethanopterin. L-Serine + 5,6,7,8-Tetrahydromethanopterin <=> 5,10-Methylenetetrahydromethanopterin + Glycine + H2O (R09099, EC 2.1.2.1). Catalysed by glycine hydroxymethyltransferase: KGI96_00940.
- Chitobiose <=> N-Acetyl-D-glucosamine. Chitobiose + H2O <=> 2 N-Acetyl-D-glucosamine (R00022, EC 3.2.1.52). Catalysed by beta-N-acetylhexosaminidase: nagZ (KGI96_06195).
- Uroporphyrinogen I <=> Coproporphyrinogen I. Uroporphyrinogen I <=> Coproporphyrinogen I + 4 CO2 (R04972, EC 4.1.1.37). Catalysed by uroporphyrinogen decarboxylase: hemE.
- Hydroxyproline <=> L-1-Pyrroline-3-hydroxy-5-carboxylate. Hydroxyproline + NAD+ <=> L-1-Pyrroline-3-hydroxy-5-carboxylate + NADH + H+ (R03291, EC 1.5.1.2). Catalysed by pyrroline-5-carboxylate reductase: KGI96_05720.
- Hydroxyproline <=> L-1-Pyrroline-3-hydroxy-5-carboxylate. Hydroxyproline + NADP+ <=> L-1-Pyrroline-3-hydroxy-5-carboxylate + NADPH + H+ (R03293, EC 1.5.1.2). Catalysed by pyrroline-5-carboxylate reductase: KGI96_05720.
- UMP <=> UTP. UTP + H2O <=> UMP + Diphosphate (R00662, EC 3.6.1.9). Catalysed by nucleoside triphosphate diphosphatase: mazG.
- UMP <=> Uridine. UMP + H2O <=> Uridine + Orthophosphate (R00963, EC 3.1.3.5, 3.1.3.-). Catalysed by 5'/3'-nucleotidase: surE; pyrimidine 5'-nucleotidase: yjjG; 5'-nucleotidase / UDP-sugar diphosphatase: KGI96_06690.
- UMP <=> Uracil. UMP + Diphosphate <=> Uracil + 5-Phospho-alpha-D-ribose 1-diphosphate (R00966, EC 2.4.2.9). Catalysed by uracil phosphoribosyltransferase: upp (KGI96_11010).
- UMP <=> Uridine. UTP + Uridine <=> UDP + UMP (R00967). Catalysed by uridine kinase: udk.
- UMP <=> Uridine. GTP + Uridine <=> GDP + UMP (R00968, EC 2.7.1.48). Catalysed by uridine kinase: udk.
- UMP <=> Uridine. ITP + Uridine <=> IDP + UMP (R00970). Catalysed by uridine kinase: udk.
- UMP <=> Uridine. dGTP + Uridine <=> dGDP + UMP (R01880). Catalysed by uridine kinase: udk.
- UMP <=> Uridine. dTTP + Uridine <=> dTDP + UMP (R02097). Catalysed by uridine kinase: udk.
- UMP <=> Uridine. dCTP + Uridine <=> dCDP + UMP (R02327). Catalysed by uridine kinase: udk.
- UMP <=> Uridine. dUTP + Uridine <=> dUDP + UMP (R02332). Catalysed by uridine kinase: udk.
- Riboflavin <=> FMN. FMN + H2O <=> Riboflavin + Orthophosphate (R00548, EC 3.1.3.2). Catalysed by acid phosphatase (class B): aphA (KGI96_05255).
- Thiamin diphosphate <=> Thiamin monophosphate. Thiamin diphosphate + H2O <=> Thiamin monophosphate + Orthophosphate (R00615, EC 3.6.1.-). Catalysed by ribosome biogenesis GTPase / thiamine phosphate phosphatase: rsgA.
- Thiamin diphosphate <=> Thiamin triphosphate. Thiamin diphosphate + ADP <=> Thiamin triphosphate + AMP (R11319, EC 2.7.4.3). Catalysed by adenylate kinase: adk.
- Inositol 1-phosphate <=> myo-Inositol. Inositol 1-phosphate + H2O <=> myo-Inositol + Orthophosphate (R01185, EC 3.1.3.25). Catalysed by myo-inositol-1(or 4)-monophosphatase: suhB.
- myo-Inositol <=> 2,4,6/3,5-Pentahydroxycyclohexanone. myo-Inositol + NAD+ <=> 2,4,6/3,5-Pentahydroxycyclohexanone + NADH + H+ (R01183, EC 1.1.1.18). Catalysed by myo-inositol 2-dehydrogenase / D-chiro-inositol 1-dehydrogenase: iolG (KGI96_00615).
- 2,4,6/3,5-Pentahydroxycyclohexanone <=> 3D-3,5/4-Trihydroxycyclohexane-1,2-dione. 2,4,6/3,5-Pentahydroxycyclohexanone <=> 3D-3,5/4-Trihydroxycyclohexane-1,2-dione + H2O (R02782, EC 4.2.1.44). Catalysed by inosose dehydratase: iolE (KGI96_00620).
- 3D-3,5/4-Trihydroxycyclohexane-1,2-dione <=> 5-Deoxy-D-glucuronate. 3D-3,5/4-Trihydroxycyclohexane-1,2-dione + H2O <=> 5-Deoxy-D-glucuronate (R08603, EC 3.7.1.22). Catalysed by 3D-(3,5/4)-trihydroxycyclohexane-1,2-dione acylhydrolase (decyclizing): iolD (KGI96_00625).
- 2-Polyprenyl-6-methoxyphenol <=> 2-Polyprenyl-6-methoxy-1,4-benzoquinone. 2-Polyprenyl-6-methoxyphenol + Oxygen <=> 2-Polyprenyl-6-methoxy-1,4-benzoquinone + H2O (R08773, EC 1.14.13.-). Catalysed by 2-octaprenyl-6-methoxyphenol hydroxylase: ubiH.
- 2-Polyprenyl-6-methoxy-1,4-benzoquinone <=> 2-Polyprenyl-3-methyl-6-methoxy-1,4-benzoquinone. 2-Polyprenyl-6-methoxy-1,4-benzoquinone + S-Adenosyl-L-methionine <=> 2-Polyprenyl-3-methyl-6-methoxy-1,4-benzoquinone + S-Adenosyl-L-homocysteine (R08774). Catalysed by demethylmenaquinone methyltransferase / 2-methoxy-6-polyprenyl-1,4-benzoquinol methylase: ubiE.
- 2-Polyprenyl-3-methyl-6-methoxy-1,4-benzoquinone <=> 2-Polyprenyl-3-methyl-5-hydroxy-6-methoxy-1,4-benzoquinone. 2-Polyprenyl-3-methyl-6-methoxy-1,4-benzoquinone + Reduced acceptor + Oxygen <=> 2-Polyprenyl-3-methyl-5-hydroxy-6-methoxy-1,4-benzoquinone + Acceptor + H2O (R08775, EC 1.14.13.-). Catalysed by 3-demethoxyubiquinol 3-hydroxylase: KGI96_10120.
- Links Ubiquinol and Ubiquinone. 2 Ubiquinol + Oxygen + 4 H+ <=> 2 Ubiquinone + 2 H2O + 4 H+ (R11325, EC 7.1.1.7). Catalysed by cytochrome bd ubiquinol oxidase subunit I: KGI96_05815; cytochrome bd ubiquinol oxidase subunit II: cydB (KGI96_05810).
- Carboxynorspermidine <=> Norspermidine. Carboxynorspermidine <=> Norspermidine + CO2 (R09082, EC 4.1.1.96). Catalysed by carboxynorspermidine decarboxylase: nspC (KGI96_05565).
- meso-2,6-Diaminoheptanedioate <=> UDP-N-acetylmuramoyl-L-alanyl-gamma-D-glutamyl-meso-2,6-diaminopimelate. ATP + UDP-N-acetylmuramoyl-L-alanyl-D-glutamate + meso-2,6-Diaminoheptanedioate <=> ADP + Orthophosphate + UDP-N-acetylmuramoyl-L-alanyl-gamma-D-glutamyl-meso-2,6-diaminopimelate (R02788, EC 6.3.2.13). Catalysed by UDP-N-acetylmuramoyl-L-alanyl-D-glutamate--2,6-diaminopimelate ligase: murE (KGI96_05395).
- UDP-N-acetylmuramoyl-L-alanyl-gamma-D-glutamyl-meso-2,6-diaminopimelate <=> UDP-N-acetylmuramoyl-L-alanyl-D-glutamyl-6-carboxy-L-lysyl-D-alanyl-D-alanine. ATP + UDP-N-acetylmuramoyl-L-alanyl-gamma-D-glutamyl-meso-2,6-diaminopimelate + D-Alanyl-D-alanine <=> ADP + Orthophosphate + UDP-N-acetylmuramoyl-L-alanyl-D-glutamyl-6-carboxy-L-lysyl-D-alanyl-D-alanine (R04617, EC 6.3.2.10). Catalysed by UDP-N-acetylmuramoyl-tripeptide--D-alanyl-D-alanine ligase: murF (KGI96_00840).
- UDP-N-acetylmuramoyl-L-alanyl-D-glutamyl-6-carboxy-L-lysyl-D-alanyl-D-alanine <=> Undecaprenyl-diphospho-N-acetylmuramoyl-L-alanyl-D-glutamyl-meso-2,6-diaminopimeloyl-D-alanyl-D-alanine. UDP-N-acetylmuramoyl-L-alanyl-D-glutamyl-6-carboxy-L-lysyl-D-alanyl-D-alanine + di-trans,poly-cis-Undecaprenyl phosphate <=> UMP + Undecaprenyl-diphospho-N-acetylmuramoyl-L-alanyl-D-glutamyl-meso-2,6-diaminopimeloyl-D-alanyl-D-alanine (R05630, EC 2.7.8.13). Catalysed by phospho-N-acetylmuramoyl-pentapeptide-transferase: mraY (KGI96_00845).
- Undecaprenyl-diphospho-N-acetylmuramoyl-L-alanyl-D-glutamyl-meso-2,6-diaminopimeloyl-D-alanyl-D-alanine <=> Undecaprenyl-diphospho-N-acetylmuramoyl-(N-acetylglucosamine)-L-alanyl-D-glutamyl-meso-2,6-diaminopimeloyl-D-alanyl-D-alanine. Undecaprenyl-diphospho-N-acetylmuramoyl-L-alanyl-D-glutamyl-meso-2,6-diaminopimeloyl-D-alanyl-D-alanine + UDP-N-acetyl-alpha-D-glucosamine <=> Undecaprenyl-diphospho-N-acetylmuramoyl-(N-acetylglucosamine)-L-alanyl-D-glutamyl-meso-2,6-diaminopimeloyl-D-alanyl-D-alanine + UDP (R05032, EC 2.4.1.227). Catalysed by UDP-N-acetylglucosamine--N-acetylmuramyl-(pentapeptide) pyrophosphoryl-undecaprenol N-acetylglucosamine transferase: murG (KGI96_10895).
- UDP-glucose <=> D-Glucose 1-phosphate. UDP-glucose + H2O <=> UMP + D-Glucose 1-phosphate (R00287, EC 3.6.1.9). Catalysed by nucleoside triphosphate diphosphatase: mazG.
- 3-Dehydro-L-gulonate <=> (4R,5S)-4,5,6-Trihydroxy-2,3-dioxohexanoate. 3-Dehydro-L-gulonate + NAD+ <=> (4R,5S)-4,5,6-Trihydroxy-2,3-dioxohexanoate + NADH + H+ (R02637, EC 1.1.1.130). Catalysed by 3-dehydro-L-gulonate 2-dehydrogenase: yiaK (KGI96_10570).
- 3-Dehydro-L-gulonate <=> (4R,5S)-4,5,6-Trihydroxy-2,3-dioxohexanoate. 3-Dehydro-L-gulonate + NADP+ <=> (4R,5S)-4,5,6-Trihydroxy-2,3-dioxohexanoate + NADPH + H+ (R02639, EC 1.1.1.130). Catalysed by 3-dehydro-L-gulonate 2-dehydrogenase: yiaK.
- 3-Dehydro-L-gulonate <=> 3-Dehydro-L-gulonate 6-phosphate. 3-Dehydro-L-gulonate + ATP <=> 3-Dehydro-L-gulonate 6-phosphate + ADP (R07127, EC 2.7.1.53). Catalysed by L-xylulokinase: KGI96_10530.
- L-Xylulose <=> L-Xylulose 5-phosphate. ATP + L-Xylulose <=> ADP + L-Xylulose 5-phosphate (R01901, EC 2.7.1.53). Catalysed by L-xylulokinase: KGI96_10530.
- Nicotinate D-ribonucleotide <=> Nicotinate. Nicotinate D-ribonucleotide + Diphosphate + ADP + Orthophosphate <=> Nicotinate + 5-Phospho-alpha-D-ribose 1-diphosphate + ATP + H2O + H+ (R01724, EC 6.3.4.21). Catalysed by nicotinate phosphoribosyltransferase: KGI96_03425.
- Nicotinate D-ribonucleotide <=> Deamino-NAD+. Deamino-NAD+ + H2O <=> AMP + Nicotinate D-ribonucleotide (R03004, EC 3.6.1.22, 3.6.1.9). Catalysed by NAD+ diphosphatase: nudC (KGI96_07920); nucleoside triphosphate diphosphatase: mazG.
